137591.34 (emmamglass/ProbioticsAndWomensHealth): genome-scale metabolic model of Weissella cibaria
File 137591.34.sbml in the GitHub repository emmamglass/ProbioticsAndWomensHealth.

The model has 921 reactions, 983 metabolites and 669 genes. Metabolites by compartment: cytosol 933, extracellular 50.
The model file names no subsystems; reactions are grouped by the subsystem or pathway that their identifiers have in BiGG, VMH, KEGG or MetaCyc, so a group may be only a fragment of its pathway.

Subsystems (reactions, genes):
- Reactions with no subsystem: 94, 100
- Purine metabolism: 73, 80
- Pyrimidine metabolism: 62, 47
- Exchange and demand reactions: 51, 0
- Transport: 44, 0
- Fatty acid biosynthesis: 35, 20
- Glycolysis / Gluconeogenesis: 23, 42
- Pentose phosphate pathway: 21, 33
- Cysteine and methionine metabolism: 21, 20
- Arginine and proline metabolism: 19, 24
- Ubiquinone and other terpenoid-quinone biosynthesis: 15, 11
- Fatty acid elongation: 15, 3
- Nicotinate and nicotinamide metabolism: 15, 19
- Glycerophospholipid metabolism: 14, 11
- Phenylalanine, tyrosine and tryptophan biosynthesis: 14, 21
- Phenylalanine metabolism: 14, 17
- Valine, leucine and isoleucine degradation: 14, 6
- Starch and sucrose metabolism: 13, 19
- Amino sugar and nucleotide sugar metabolism: 13, 17
- Pentose and glucuronate interconversions: 13, 11
- Lysine biosynthesis: 12, 15
- Terpenoid backbone biosynthesis: 12, 9
- Glycine, serine and threonine metabolism: 12, 13
- One carbon pool by folate: 12, 10
- Pyruvate metabolism: 10, 15
- Folate biosynthesis: 10, 10
- Riboflavin metabolism: 10, 16
- Galactose metabolism: 9, 17
- Fructose and mannose metabolism: 9, 13
- Glycerolipid metabolism: 8, 15
- Pantothenate and CoA biosynthesis: 8, 5
- Butanoate metabolism: 8, 6
- Thiamine metabolism: 8, 10
- Drug metabolism - other enzymes: 8, 10
- Chlorocyclohexane and chlorobenzene degradation: 8, 5
- Selenocompound metabolism: 7, 20
- Steroid hormone biosynthesis: 7, 2
- Peptidoglycan biosynthesis: 7, 10
- Porphyrin and chlorophyll metabolism: 7, 13
- Alanine, aspartate and glutamate metabolism: 6, 14
- Glyoxylate and dicarboxylate metabolism: 6, 6
- Vitamin B6 metabolism: 6, 5
- Glutathione metabolism: 5, 10
- Sulfur metabolism: 5, 4
- Tryptophan metabolism: 5, 5
- D-Alanine metabolism: 4, 8
- Histidine metabolism: 4, 3
- Nitrogen metabolism: 4, 11
- Propanoate metabolism: 4, 9
- Fatty Acid Degradation: 4, 9
- Aminobenzoate degradation: 4, 7
- Citrate cycle (TCA cycle): 3, 7
- Methane metabolism: 3, 4
- Drug metabolism - cytochrome P450: 3, 6
- Retinol metabolism: 3, 7
- Inositol phosphate metabolism: 3, 4
- D-Glutamine and D-glutamate metabolism: 3, 3
- Biotin metabolism: 3, 3
- Benzoate degradation: 2, 4
- Aminoacyl-tRNA biosynthesis: 2, 5
- Cyanoamino acid metabolism: 2, 4
- Butirosin and neomycin biosynthesis: 2, 2
- Streptomycin biosynthesis: 2, 6
- Steroid degradation: 2, 1
- Valine, leucine and isoleucine biosynthesis: 2, 1
- Biosynthesis of type II polyketide products: 2, 2
- Sphingolipid metabolism: 2, 4
- Metabolism of xenobiotics by cytochrome P450: 2, 7
- Chloroalkane and chloroalkene degradation: 2, 8
- Naphthalene degradation: 2, 7
- Tyrosine metabolism: 2, 7
- Styrene degradation: 2, 4
- Arachidonic acid metabolism: 2, 1
- Taurine and hypotaurine metabolism: 2, 4
- Carbon fixation in photosynthetic organisms: 2, 2
- D-Arginine and D-ornithine metabolism: 2, 1
- Fluorobenzoate degradation: 2, 1
- Toluene degradation: 2, 1
- archaetidylserine and archaetidylethanolamine biosynthesis: 2, 0
- mannosylfructose biosynthesis: 1, 1
- Phenylpropanoid biosynthesis: 1, 4
- N-Glycan biosynthesis: 1, 3
- Geraniol degradation: 1, 1
- Clavulanic acid biosynthesis: 1, 1
- Limonene and pinene degradation: 1, 3
- Caprolactam degradation: 1, 4
- Ether lipid metabolism: 1, 1
- Isoflavonoid biosynthesis: 1, 1
- lactose degradation II: 1, 3
- Synthesis and degradation of ketone bodies: 1, 1
- ribose phosphorylation: 1, 1
- glycerol degradation V: 1, 1
- base-degraded thiamine salvage: 1, 1
- Glycosphingolipid biosynthesis - ganglio series: 1, 1
- molybdenum cofactor biosynthesis: 1, 3
- Biosynthesis of type II polyketide backbone: 1, 1
- superpathway of (Kdo)2-lipid A biosynthesis: 1, 1
- Biosynthesis of unsaturated fatty acids: 1, 4
- Xylene degradation: 1, 1
- Biosynthesis of ansamycins: 1, 1
- cyanate degradation: 1, 1
- Lysine degradation: 1, 1
- citrate lyase activation: 1, 1
- beta-Alanine metabolism: 1, 1
- unsaturated, even numbered fatty acid beta-oxidation: 1, 1
- Ascorbate and aldarate metabolism: 1, 1
- Biosynthesis of vancomycin group antibiotics: 1, 1
- 4-aminophenol degradation: 1, 0
- Carbon fixation pathways in prokaryotes: 1, 0
- rubber biosynthesis: 1, 0
- nitrate reduction I (denitrification): 1, 0
- L-methionine biosynthesis IV (archaea): 1, 0
- enterobacterial common antigen biosynthesis: 1, 0
- L-leucine degradation I: 1, 0
- iron reduction and absorption: 1, 0
- oxalate degradation I: 1, 0
- Bisphenol degradation: 1, 0
- reductive acetyl coenzyme A pathway I (homoacetogenic bacteria): 1, 0
- poly(ribitol phosphate) wall teichoic acid biosynthesis I (B. subtilis): 1, 0
- nitrite-dependent anaerobic methane oxidation: 1, 0
- hydrogen sulfide biosynthesis I: 1, 0
- nitrate reduction V (assimilatory): 1, 0
- L-lysine biosynthesis I: 1, 0
- Monoterpenoid biosynthesis: 1, 0
- hydrogen production I: 1, 0

Biomass reaction Biomass Reaction: 0.4 Protein biosynthesis + 0.15 RNA transcription + 0.05 DNA replication + 0.05 Lipid + 0.2 Cell Wall polymer + 0.2 Cofactor Pool + 20 H2O + 20 ATP => Biomass + 20 ADP + 20 Phosphate